L-lysine degradation II (L-pipecolate pathway) in an organism or community that the file does not name
Subsystem of Oscillatoria-nigro-viridis (paromita98/RECONSTRUCTION-OF-GENOME-SCALE-METABOLIC-MODEL), a genome-scale metabolic model of an organism or community that the file does not name. It holds 4 reactions and 2 genes.

reaction | equation | compartment | EC | gene rule | PMID
rxn02224_c0: L-2-Aminoadipate-6-semialdehyde:NAD(P)+ 6-oxidoreductase | PPi + alpha-Aminoadipoyl-C6-AMP -> ATP + L-2-Aminoadipate | cytosol | 1.2.1.31 | NC_019729_1_6194850_6190492 | -
rxn01423_c0: L-2-Aminoadipate:2-oxoglutarate aminotransferase | 2-Oxoglutarate + L-2-Aminoadipate <-> L-Glutamate + 2-Oxoadipate | cytosol | 2.6.1.39 | NC_019729_1_1965536_1966696 | -
rxn02226_c0: L-2-Aminoadipate-6-semialdehyde:NAD+ 6-oxidoreductase | H2O + NAD + 2-Aminoadipate 6-semialdehyde <-> 2 H+ + NADH + L-2-Aminoadipate | cytosol | 1.2.1.31 | NC_019729_1_6194850_6190492 | -
rxn02227_c0: L-2-Aminoadipate-6-semialdehyde:NADP+ 6-oxidoreductase | H2O + NADP + 2-Aminoadipate 6-semialdehyde <-> 2 H+ + NADPH + L-2-Aminoadipate | cytosol | 1.2.1.31 | NC_019729_1_6194850_6190492 | -

Genes: NC_019729_1_1965536_1966696, NC_019729_1_6194850_6190492